Mada106 (Talon-Jost/SynCom): L-arginine biosynthesis II (acetyl cycle)
Organism: an organism or community that the file does not name
10 reactions and 9 genes.

1. hydrogen-carbonate:L-glutamine amido-ligase (ADP-forming, carbamate-phosphorylating), EC 6.3.5.5, 2.7.2.9
   H2O + 2 ATP + L-Glutamine + H2CO3 -> Phosphate + 2 H+ + 2 ADP + L-Glutamate + Carbamoylphosphate  (cytosol)
   Genes: gnl_DSMZ_unitig_0_quiver_consensus_1780842_1779238 and gnl_DSMZ_unitig_0_quiver_consensus_1781972_1780869
   KEGG R00575; MetaNetX MNXR96485

2. Acetyl-CoA:L-glutamate N-acetyltransferase, EC 2.3.1.1
   L-Glutamate + Acetyl-CoA -> H+ + CoA + N-Acetyl-L-glutamate  (cytosol)
   Genes: gnl_DSMZ_unitig_0_quiver_consensus_1844269_1843121
   KEGG R00259; MetaNetX MNXR95259

3. ATP:N-acetyl-L-glutamate 5-phosphotransferase, EC 2.7.2.8
   ATP + N-Acetyl-L-glutamate <-> ADP + n-acetylglutamyl-phosphate  (cytosol)
   Genes: gnl_DSMZ_unitig_0_quiver_consensus_1843049_1842189
   KEGG R02649; MetaNetX MNXR95256

4. N-acetyl-L-glutamate-5-semialdehyde:NADP+ 5-oxidoreductase (phosphrylating), EC 1.2.1.38
   Phosphate + NADP + 2-Acetamido-5-oxopentanoate <-> H+ + NADPH + n-acetylglutamyl-phosphate  (cytosol)
   Genes: gnl_DSMZ_unitig_0_quiver_consensus_1845306_1844269
   KEGG R03443; MetaNetX MNXR95530

5. N2-Acetyl-L-ornithine:L-glutamate N-acetyltransferase, EC 2.3.1.35
   L-Glutamate + N-Acetylornithine -> N-Acetyl-L-glutamate + Ornithine  (cytosol)
   Genes: gnl_DSMZ_unitig_0_quiver_consensus_1844269_1843121
   KEGG R02282; MetaNetX MNXR102221

6. Carbamoyl-phosphate:L-ornithine carbamoyltransferase, EC 2.1.3.3
   Carbamoylphosphate + Ornithine -> Phosphate + H+ + Citrulline  (cytosol)
   KEGG R01398; MetaNetX MNXR102137

7. L-Citrulline:L-aspartate ligase (AMP-forming), EC 6.3.4.5
   ATP + L-Aspartate + Citrulline -> PPi + 2 H+ + AMP + L-Argininosuccinate  (cytosol)
   Genes: gnl_DSMZ_unitig_0_quiver_consensus_1892548_1893972
   MetaNetX MNXR95949

8. 2-(Nomega-L-arginino)succinate arginine-lyase (fumarate-forming), EC 4.3.2.1
   L-Argininosuccinate <-> Fumarate + L-Arginine  (cytosol)
   Genes: gnl_DSMZ_unitig_0_quiver_consensus_1839468_1838068
   MetaNetX MNXR95948

9. N2-Acetyl-L-ornithine:2-oxoglutarate aminotransferase, EC 2.6.1.11, 2.6.1.69
   2-Oxoglutarate + N-Acetylornithine <-> L-Glutamate + 2-Acetamido-5-oxopentanoate  (cytosol)
   Genes: gnl_DSMZ_unitig_0_quiver_consensus_1842114_1840978 or gnl_DSMZ_unitig_0_quiver_consensus_3072071_3073279
   KEGG R02283; MetaNetX MNXR95388

10. rxn07456, EC 6.3.5.5, 2.7.2.9
   NH3 + 2 ATP + H2CO3 -> Phosphate + 2 H+ + 2 ADP + Carbamoylphosphate  (cytosol)
   Genes: gnl_DSMZ_unitig_0_quiver_consensus_1780842_1779238 and gnl_DSMZ_unitig_0_quiver_consensus_1781972_1780869
   KEGG R07641; MetaNetX MNXR96486